Fatty acid biosynthesis in Saccharomyces cerevisiae S288C
Subsystem of Model Exported from COBRA Toolbox (hongzhonglu/yeast_GEM_multi_omics_analysis), a genome-scale metabolic model of Saccharomyces cerevisiae S288C. It holds 22 reactions and 11 genes.

- acetyl-CoA + ACP1 ⇌ acetyl-ACP + CoA in the cytoplasm. acetyl-CoA ACP transacylase, encoded by ACP1 [YKL192C].
- acetyl-CoA + ATP + bicarbonate → ADP + H+ + malonyl-CoA + phosphate in the cytoplasm. acetyl-CoA carboxylase, reaction, encoded by BPL1 [YDL141W] and ACC1 [YNR016C].
- acetyl-CoA + 21 H+ + 7 malonyl-CoA + 14 NADPH → 7 CO2 + 7 CoA + 7 H2O + 14 NADP(+) + palmitoyl-CoA in the cytoplasm. fatty-acyl-CoA synthase (n-C16:0CoA), encoded by FAS1 [YKL182W] and FAS2 [YPL231W].
- acetyl-CoA + 24 H+ + 8 malonyl-CoA + 16 NADPH → 8 CO2 + 8 CoA + 8 H2O + 16 NADP(+) + stearoyl-CoA in the cytoplasm. fatty-acyl-CoA synthase (n-C18:0CoA), encoded by FAS1 [YKL182W] and FAS2 [YPL231W].
- malonyl-CoA + ACP1 ⇌ carboxyacetyl-ACP + CoA in the cytoplasm. malonyl-CoA-ACP transacylase, encoded by ACP1 [YKL192C] and MCT1 [YOR221C].
- CoA + ATP + myristate ⇌ myristoyl-CoA + AMP + diphosphate in the cytoplasm. fatty-acid--CoA ligase (tetradecanoate), ER membrane, encoded by FAA4 [YMR246W] or FAA1 [YOR317W].
- CoA + ATP + palmitate ⇌ palmitoyl-CoA + AMP + diphosphate in the cytoplasm. fatty-acid--CoA ligase (hexadecanoate), ER membrane, encoded by FAA4 [YMR246W] or FAA1 [YOR317W].
- CoA + ATP + palmitoleate ⇌ palmitoleoyl-CoA(4-) + AMP + diphosphate in the cytoplasm. fatty-acid--CoA ligase (hexadecenoate), ER membrane, encoded by FAA4 [YMR246W] or FAA1 [YOR317W].
- CoA + ATP + stearate ⇌ stearoyl-CoA + AMP + diphosphate in the cytoplasm. fatty-acid--CoA ligase (octadecanoate), ER membrane, encoded by FAA4 [YMR246W] or FAA1 [YOR317W].
- CoA + ATP + oleate ⇌ oleoyl-CoA + AMP + diphosphate in the cytoplasm. fatty-acid--CoA ligase (octadecenoate), ER membrane, encoded by FAA4 [YMR246W] or FAA1 [YOR317W].
- CoA + ATP + myristate ⇌ diphosphate + AMP + myristoyl-CoA in the cytoplasm. fatty-acid--CoA ligase (tetradecanoate), lipid particle, encoded by FAA4 [YMR246W] or FAA1 [YOR317W].
- CoA + ATP + palmitate ⇌ diphosphate + AMP + palmitoyl-CoA in the cytoplasm. fatty-acid--CoA ligase (hexadecanoate), lipid particle, encoded by FAA4 [YMR246W] or FAA1 [YOR317W].
- CoA + ATP + palmitoleate ⇌ diphosphate + AMP + palmitoleoyl-CoA(4-) in the cytoplasm. fatty-acid--CoA ligase (hexadecenoate), lipid particle, encoded by FAA4 [YMR246W] or FAA1 [YOR317W].
- CoA + ATP + stearate ⇌ diphosphate + AMP + stearoyl-CoA in the cytoplasm. fatty-acid--CoA ligase (octadecanoate), lipid particle, encoded by FAA4 [YMR246W] or FAA1 [YOR317W].
- CoA + ATP + oleate ⇌ diphosphate + AMP + oleoyl-CoA in the cytoplasm. fatty-acid--CoA ligase (octadecenoate), lipid particle, encoded by FAA4 [YMR246W] or FAA1 [YOR317W].
- CoA + ATP + behenate ⇌ docosanoyl-CoA + AMP + diphosphate in the cytoplasm. fatty-acid--CoA ligase (behenate), ER membrane, encoded by FAT1 [YBR041W].
- CoA + ATP + lignoceric acid ⇌ tetracosanoyl-CoA + AMP + diphosphate in the cytoplasm. fatty-acid--CoA ligase (lignoceric acid), ER membrane, encoded by FAT1 [YBR041W].
- CoA + ATP + cerotic acid ⇌ hexacosanoyl-CoA + AMP + diphosphate in the cytoplasm. fatty-acid--CoA ligase (cerotic acid), ER membrane, encoded by FAT1 [YBR041W].
- CoA + ATP + behenate ⇌ diphosphate + AMP + docosanoyl-CoA in the cytoplasm. fatty-acid--CoA ligase (behenate), lipid particle, encoded by FAT1 [YBR041W].
- CoA + ATP + lignoceric acid ⇌ diphosphate + AMP + tetracosanoyl-CoA in the cytoplasm. fatty-acid--CoA ligase (lignoceric acid), lipid particle, encoded by FAT1 [YBR041W].
- CoA + ATP + cerotic acid ⇌ diphosphate + AMP + hexacosanoyl-CoA in the cytoplasm. fatty-acid--CoA ligase (cerotic acid), lipid particle, encoded by FAT1 [YBR041W].
- ATP + CoA + (9Z,12Z)-octadecadienoate → AMP + diphosphate + trans-2,cis-9-octadecadienoyl-CoA in the cytoplasm. long-chain-fatty-acid---CoA ligase, encoded by FAA1 [YOR317W] or FAA2 [YER015W] or FAA4 [YMR246W] or FAA3 [YIL009W]. metabolites observed in metabolomics data (PR #156)

Genes: ACP1, BPL1, ACC1, MCT1, FAS1, FAS2, FAA4, FAA1, FAT1, FAA2, FAA3